Reactions with no subsystem in [Clostridiaceae] bacterium CIM:MAG 987 / [Clostridium] sp. CAG:533 (metagenomic species pangenome msp_1160) (part 2 of 2)
Subsystem of Gut microbiome atlas model msp_1160, a genome-scale metabolic model of [Clostridiaceae] bacterium CIM:MAG 987 / [Clostridium] sp. CAG:533 (metagenomic species pangenome msp_1160). It holds 342 reactions.

178. 1-methyl-4-phenyl-1,2,3,6-tetrahydropyridine,NADPH:oxygen (rxn06719), EC 1.14.13.8
   NADPH + O2 + H+ + MPTP -> H2O + NADP + 1-Methyl-4-phenyl-1,2,3,6-tetrahydropyridine N-oxide  (cytosol)

179. Biotin:apo-[acetyl-CoA:carbondioxide ligase (ADP-forming)] ligase (rxn06726), EC 6.3.4.15
   ATP + H+ + BIOT + Apo-[acetyl-CoA carboxylase] -> PPi + AMP + Holo-[acetyl-CoA carboxylase]  (cytosol)

180. D-Galactosyl-N-acetyl-D-galactosaminyl-(N-acetylneuraminyl)-D- (rxn06751), EC 3.2.1.23
   H2O + GM1 -> Galactose + GM2  (cytosol)

181. Formate acetyltransferase-glycine (rxn06768), EC 1.97.1.4
   S-Adenosyl-L-methionine + Dihydroflavodoxin + [Formate C-acetyltransferase]-glycine <-> L-Methionine + 5'-Deoxyadenosine + Flavodoxin semiquinone + [Formate C-acetyltransferase]-glycin-2-yl radical  (cytosol)

182. L-methionine:thioredoxin-disulfide S-oxidoreductase (rxn07437), EC 1.8.4.11, 1.8.4.13
   H2O + L-Methionine + trdox <-> trdrd + L-Methionine (S)-S-oxide  (cytosol)

183. cysteine synthase (Thiosulfate) (rxn05733), EC 4.2.99.8, 2.5.1.47, 2.5.1.49
   H2S2O3 + O-Acetyl-L-serine + trdrd -> Acetate + Sulfite + L-Cysteine + trdox  (cytosol)

184. thiazole phosphate synthesis (xylulose 5-phosphate), yeast-specific (rxn09631)
   Glycine + H+ + L-Cysteine + D-Xylulose5-phosphate + O-Acetyl-L-homoserine -> 3 H2O + CO2 + NH3 + Pyruvate + Acetate + GABA + 4-Methyl-5--2-phosphoethyl-thiazole  (cytosol)

185. peptide-L-methionine:thioredoxin-disulfide S-oxidoreductase (rxn06595), EC 1.8.4.11
   H2O + trdox + Peptide-L-methionine <-> trdrd + Peptide-L-methionine (S)-S-oxide  (cytosol)

186. 2'-Deoxyribonucleoside triphosphate:oxydized-thioredoxin (rxn06648), EC 1.17.4.2
   Ribonucleoside triphosphate + trdrd -> H2O + 2'-Deoxyribonucleoside triphosphate + trdox  (cytosol)

187. peptide-methionine:thioredoxin-disulfide S-oxidoreductase (rxn07438), EC 1.8.4.12
   H2O + trdox + Peptide-L-methionine <-> trdrd + Peptide-L-methionine (R)-S-oxide  (cytosol)

188. rxn06889, EC 1.1.1.1
   cis-3-Chloro-2-propene-1-ol -> 2 H+ + cis-3-Chloroallyl aldehyde  (cytosol)

189. rubredoxin:superoxide oxidoreductase (rxn06958), EC 1.15.1.2
   2 H+ + O2- + Reduced rubredoxin <-> H2O2 + Oxidized rubredoxin  (cytosol)

190. rxn07056, EC 3.5.1.1, 3.5.1.2, 3.5.1.3, 3.5.1.4, 3.5.1.5, 3.5.1.6, 3.5.1.12, 3.5.1.19, 3.5.1.20, 3.5.1.29, 3.5.1.30, 3.5.1.35, 3.5.1.38, 3.5.1.42, 3.5.1.43, 3.5.1.44
   H2O + Amide -> NH3 + Carboxylic acid  (cytosol)

191. rxn07059, EC 3.5.3.5, 3.5.3.6, 3.5.3.9, 3.5.3.12, 3.5.3.13
   NH3 + Amide -> H2O + H+ + Amidines  (cytosol)

192. NADH:quinone oxidoreductase (rxn07251), EC 1.6.5.2
   NADH + H+ + Chinone -> NAD + Quinol  (cytosol)

193. rxn07846, EC 4.6.1.-
   2 GTP <-> 2 PPi + cdiGMP  (cytosol)

194. 3-oxoacyl-[acyl-carrier-protein] reductase (n-C12:1) (rxn07987), EC 1.1.1.100
   NADPH + H+ + 3-oxo-cis-dodec-5-enoyl-[acyl-carrier protein] -> NADP + (R)-3-hydroxy-cis-dodec-5-enoyl-[acyl-carrier protein]  (cytosol)

195. 3-oxoacyl-[acyl-carrier-protein] reductase (n-C14:1) (rxn07989), EC 1.1.1.100
   NADPH + H+ + 3-oxo-cis-myristol-7-eoyl-[acyl-carrier protein] -> NADP + (R)-3-hydroxy-cis-myristol-7-eoyl-[acyl-carrier protein]  (cytosol)

196. 3-oxoacyl-[acyl-carrier-protein] reductase (n-C16:1) (rxn07991), EC 1.1.1.100
   NADPH + H+ + 3-oxo-cis-palm-9-eoyl-[acyl-carrier protein] -> NADP + (R)-3-hydroxy-cis-palm-9-eoyl-[acyl-carrier protein]  (cytosol)

197. 3-oxoacyl-[acyl-carrier-protein] reductase (n-C18:0) (rxn07992), EC 1.1.1.100
   NADPH + H+ + 3-Oxooctadecanoyl-[acyl-carrier protein] -> NADP + R-3-Hydroxyoctadecanoyl-acyl-carrierprotein-  (cytosol)

198. 3-oxoacyl-[acyl-carrier-protein] reductase (n-C18:1) (rxn07993), EC 1.1.1.100
   NADPH + H+ + 3-oxo-cis-vacc-11-enoyl-[acyl-carrier protein] -> NADP + (R)-3-hydroxy-cis-vacc-11-enoyl-[acyl-carrier protein]  (cytosol)

199. 3-oxoacyl-[acyl-carrier-protein] reductase (n-C4:0) (rxn07994), EC 1.1.1.100
   NADPH + H+ + Acetoacetyl-ACP -> NADP + (R)-3-Hydroxyacyl-[acyl-carrier protein]  (cytosol)

200. 1-tetradecanoyl-sn-glycerol 3-phosphate O-acyltransferase (n-C12:0) (rxn08083), EC 2.3.1.51
   Dodecanoyl-ACP + 1-dodecanoyl-sn-glycerol 3-phosphate -> ACP + 1,2-didodecanoyl-sn-glycerol 3-phosphate  (cytosol)

201. 1-tetradec-7-enoyl-sn-glycerol 3-phosphate O-acyltransferase (n-C14:1) (rxn08085), EC 2.3.1.51
   Tetradecenoyl-ACP + 1-tetradec-7-enoyl-sn-glycerol 3-phosphate <-> ACP + 1,2-ditetradec-7-enoyl-sn-glycerol 3-phosphate  (cytosol)

202. 1-octadec-7-enoyl-sn-glycerol 3-phosphate O-acyltransferase (n-C18:1) (rxn08089), EC 2.3.1.51
   Octadecenoyl-ACP + 1-octadec-11-enoyl-sn-glycerol 3-phosphate <-> ACP + 1,2-dioctadec-11-enoyl-sn-glycerol 3-phosphate  (cytosol)

203. 1-tetradecanoyl-sn-glycerol 3-phosphate O-acyltransferase (n-C14:0) (rxn08084), EC 2.3.1.51
   Myristoyl-ACP + 1-tetradecanoyl-sn-glycerol 3-phosphate -> ACP + 1,2-ditetradecanoyl-sn-glycerol 3-phosphate  (cytosol)

204. 1-hexadecanoyl-sn-glycerol 3-phosphate O-acyltransferase (n-C16:0) (rxn08086), EC 2.3.1.51
   Palmitoyl-ACP + 1-hexadecanoyl-sn-glycerol 3-phosphate -> ACP + 1,2-dihexadecanoyl-sn-glycerol 3-phosphate  (cytosol)

205. 1-hexadec-7-enoyl-sn-glycerol 3-phosphate O-acyltransferase (n-C16:1) (rxn08087), EC 2.3.1.51
   Hexadecenoyl-ACP + 1-hexadec-9-enoyl-sn-glycerol 3-phosphate -> ACP + 1,2-dihexadec-9-enoyl-sn-glycerol 3-phosphate  (cytosol)

206. 1-octadecanoyl-sn-glycerol 3-phosphate O-acyltransferase (n-C18:0) (rxn08088), EC 2.3.1.51
   Octadecanoyl-ACP + 1-octadecanoyl-sn-glycerol 3-phosphate -> ACP + 1,2-dioctadecanoyl-sn-glycerol 3-phosphate  (cytosol)

207. diacylglycerol kinase (n-C12:0) (rxn08294), EC 2.7.1.107
   ATP + 1,2-Diacyl-sn-glycerol didodecanoyl -> ADP + 1,2-didodecanoyl-sn-glycerol 3-phosphate  (cytosol)

208. diacylglycerol kinase (n-C14:0) (rxn08295), EC 2.7.1.107
   ATP + 1,2-Diacyl-sn-glycerol ditetradecanoyl -> ADP + 1,2-ditetradecanoyl-sn-glycerol 3-phosphate  (cytosol)

209. diacylglycerol kinase (n-C14:1) (rxn08296), EC 2.7.1.107
   ATP + 1,2-Diacyl-sn-glycerol ditetradec-7-enoyl -> ADP + 1,2-ditetradec-7-enoyl-sn-glycerol 3-phosphate  (cytosol)

210. diacylglycerol kinase (n-C16:0) (rxn08297), EC 2.7.1.107
   ATP + 1,2-Diacyl-sn-glycerol dihexadecanoyl -> ADP + 1,2-dihexadecanoyl-sn-glycerol 3-phosphate  (cytosol)

211. diacylglycerol kinase (n-C16:1) (rxn08298), EC 2.7.1.107
   ATP + 1,2-Diacyl-sn-glycerol dihexadec-9-enoyl -> ADP + 1,2-dihexadec-9-enoyl-sn-glycerol 3-phosphate  (cytosol)

212. diacylglycerol kinase (n-C18:0) (rxn08299), EC 2.7.1.107
   ATP + 1,2-Diacyl-sn-glycerol dioctadecanoyl -> ADP + 1,2-dioctadecanoyl-sn-glycerol 3-phosphate  (cytosol)

213. diacylglycerol kinase (n-C18:1) (rxn08300), EC 2.7.1.107
   ATP + 1,2-Diacyl-sn-glycerol dioctadec-11-enoyl -> ADP + 1,2-dioctadec-11-enoyl-sn-glycerol 3-phosphate  (cytosol)

214. fatty-acid-CoA ligase (decanoate transport via vectoral Co-A coupling) (rxn08448), EC 6.2.1.3
   ATP + CoA + H+ + Decanoate -> PPi + AMP + Decanoyl-CoA  (cytosol)

215. fatty-acid-CoA ligase (hexanoate transport via vectoral Co-A coupling) (rxn08456), EC 6.2.1.3
   ATP + CoA + H+ + Hexanoate -> PPi + AMP + Hexanoyl-CoA  (cytosol)

216. fatty-acid-CoA ligase (octanoate transport via vectoral Co-A coupling) (rxn08457), EC 6.2.1.3
   ATP + CoA + H+ + octanoate -> PPi + AMP + Octanoyl-CoA  (cytosol)

217. Glycerophosphodiester phosphodiesterase (Glycerophosphoserine) (rxn08668), EC 3.1.4.46
   H2O + Glycerophosphoserine -> L-Serine + Glycerol-3-phosphate  (cytosol)

218. Phosphatidylserine syntase (Ecoli) (rxn10111), EC 2.7.8.8
   L-Serine + CDP-diacylglycerol -> CMP + phosphatidylserine (Ecoli)  (cytosol)

219. Phosphatidylserine decarboxylase (Ecoli) (rxn10110), EC 4.1.1.65
   H+ + phosphatidylserine (Ecoli) -> CO2 + Phosphatidylethanolamine (Ecoli)  (cytosol)

220. Lysophospholipase L1 (2-acylglycerophosphotidate, n-C12:0) (periplasm) (rxn08796), EC 3.1.1.5
   H2O + 1-dodecanoyl-sn-glycerol 3-phosphate -> H+ + Glycerol-3-phosphate + ddca  (cytosol)

221. fatty-acid-CoA ligase (dodecanoate transport via vectoral Co-A coupling) (rxn08449), EC 6.2.1.3
   ATP + CoA + H+ + ddca -> PPi + AMP + Lauroyl-CoA  (cytosol)

222. Lysophospholipase L1 (2-acylglycerophosphotidate, n-C14:0) (periplasm) (rxn08797), EC 3.1.1.5
   H2O + 1-tetradecanoyl-sn-glycerol 3-phosphate -> H+ + Glycerol-3-phosphate + Myristic acid  (cytosol)

223. Lysophospholipase L1 (2-acylglycerophosphotidate, n-C14:1) (periplasm) (rxn08798), EC 3.1.1.5
   H2O + 1-tetradec-7-enoyl-sn-glycerol 3-phosphate -> H+ + Glycerol-3-phosphate + tetradecenoate  (cytosol)

224. fatty-acid-CoA ligase (tetradecenoate transport via vectoral Co-A coupling) (rxn08451), EC 6.2.1.3
   ATP + CoA + H+ + tetradecenoate -> PPi + AMP + Tetradecenoyl-CoA  (cytosol)

225. Lysophospholipase L1 (2-acylglycerophosphotidate, n-C16:0) (periplasm) (rxn08799), EC 3.1.1.5
   H2O + 1-hexadecanoyl-sn-glycerol 3-phosphate -> H+ + Glycerol-3-phosphate + Palmitate  (cytosol)

226. Lysophospholipase L1 (2-acylglycerophosphotidate, n-C16:1) (periplasm) (rxn08800), EC 3.1.1.5
   H2O + 1-hexadec-9-enoyl-sn-glycerol 3-phosphate -> H+ + Glycerol-3-phosphate + hexadecenoate  (cytosol)

227. fatty-acid-CoA ligase (hexadecenoate transport via vectoral Co-A coupling) (rxn08453), EC 6.2.1.3
   ATP + CoA + H+ + hexadecenoate -> PPi + AMP + Hexadecenoyl-CoA  (cytosol)

228. Lysophospholipase L1 (2-acylglycerophosphotidate, n-C18:0) (periplasm) (rxn08801), EC 3.1.1.5
   H2O + 1-octadecanoyl-sn-glycerol 3-phosphate -> H+ + Glycerol-3-phosphate + ocdca  (cytosol)

229. fatty-acid-CoA ligase (octadecanoate transport via vectoral Co-A coupling) (rxn08454), EC 6.2.1.3
   ATP + CoA + H+ + ocdca -> PPi + AMP + strcoa  (cytosol)

230. stearoyl-1-acylglycerol-3-phosphate O-acyltransferase (rxn10213), EC 2.3.1.51
   strcoa + 1-octadecanoyl-sn-glycerol 3-phosphate -> CoA + 1,2-dioctadecanoyl-sn-glycerol 3-phosphate  (cytosol)

231. Lysophospholipase L1 (2-acylglycerophosphotidate, n-C18:1) (periplasm) (rxn08802), EC 3.1.1.5
   H2O + 1-octadec-11-enoyl-sn-glycerol 3-phosphate -> H+ + Glycerol-3-phosphate + octadecenoate  (cytosol)

232. fatty-acid-CoA ligase (octadecenoate transport via vectoral Co-A coupling) (rxn08455), EC 6.2.1.3
   ATP + CoA + H+ + octadecenoate -> PPi + AMP + Octadecenoyl-CoA  (cytosol)

233. Lysophospholipase L1 (2-acylglycerophosphoethanolamine, n-C12:0) (periplasm) (rxn08803), EC 3.1.1.5
   H2O + 1-Acyl-sn-glycero-3-phosphoethanolamine dodecanoyl -> H+ + Glycerophosphoethanolamine + ddca  (cytosol)

234. Lysophospholipase L1 (2-acylglycerophosphoethanolamine, n-C14:0) (periplasm) (rxn08804), EC 3.1.1.5
   H2O + 1-Acyl-sn-glycero-3-phosphoethanolamine tetradecanoyl -> H+ + Glycerophosphoethanolamine + Myristic acid  (cytosol)

235. Lysophospholipase L1 (2-acylglycerophosphoethanolamine, n-C14:1) (periplasm) (rxn08805), EC 3.1.1.5
   H2O + 1-Acyl-sn-glycero-3-phosphoethanolamine tetradec-7-enoyl -> H+ + Glycerophosphoethanolamine + tetradecenoate  (cytosol)

236. Lysophospholipase L1 (2-acylglycerophosphoethanolamine, n-C16:0) (periplasm) (rxn08806), EC 3.1.1.5
   H2O + 1-Acyl-sn-glycero-3-phosphoethanolamine hexadecanoyl -> H+ + Palmitate + Glycerophosphoethanolamine  (cytosol)

237. Lysophospholipase L1 (2-acylglycerophosphoethanolamine, n-C16:1) (periplasm) (rxn08807), EC 3.1.1.5
   H2O + 1-Acyl-sn-glycero-3-phosphoethanolamine hexadec-9-enoyl -> H+ + Glycerophosphoethanolamine + hexadecenoate  (cytosol)

238. Lysophospholipase L1 (2-acylglycerophosphoethanolamine, n-C18:0) (periplasm) (rxn08808), EC 3.1.1.5
   H2O + H+ + L-2-Lysophosphatidylethanolamine -> Glycerophosphoethanolamine + ocdca  (cytosol)

239. Lysophospholipase L1 (2-acylglycerophosphoethanolamine, n-C18:1) (periplasm) (rxn08809), EC 3.1.1.5
   H2O + L-2-Lysophosphatidylethanolamine -> H+ + Glycerophosphoethanolamine + octadecenoate  (cytosol)

240. Lysophospholipase L1 (2-acylglycerophosphoglycerol, n-C12:0) (periplasm) (rxn08810), EC 3.1.1.5
   H2O + 1-Acyl-sn-glycero-3-phosphoglycerol dodecanoyl -> H+ + ddca + Glycerophosphoglycerol  (cytosol)

241. Glycerophosphodiester phosphodiesterase (Glycerophosphoglycerol) (rxn08669), EC 3.1.4.46
   H2O + Glycerophosphoglycerol -> Glycerol-3-phosphate + Glycerol  (cytosol)

242. Lysophospholipase L1 (2-acylglycerophosphoglycerol, n-C14:0) (periplasm) (rxn08811), EC 3.1.1.5
   H2O + 1-Acyl-sn-glycero-3-phosphoglycerol tetradecanoyl -> H+ + Glycerophosphoglycerol + Myristic acid  (cytosol)

243. Lysophospholipase L1 (2-acylglycerophosphoglycerol, n-C14:1) (periplasm) (rxn08812), EC 3.1.1.5
   H2O + 1-Acyl-sn-glycero-3-phosphoglycerol tetradec-7-enoyl -> H+ + Glycerophosphoglycerol + tetradecenoate  (cytosol)

244. Lysophospholipase L1 (2-acylglycerophosphoglycerol, n-C16:0) (periplasm) (rxn08813), EC 3.1.1.5
   H2O + 1-Acyl-sn-glycero-3-phosphoglycerol hexadecanoyl -> H+ + Palmitate + Glycerophosphoglycerol  (cytosol)

245. Lysophospholipase L1 (2-acylglycerophosphoglycerol, n-C16:1) (periplasm) (rxn08814), EC 3.1.1.5
   H2O + 1-Acyl-sn-glycero-3-phosphoglycerol hexadec-9-enoyl -> H+ + Glycerophosphoglycerol + hexadecenoate  (cytosol)

246. Lysophospholipase L1 (2-acylglycerophosphoglycerol, n-C18:0) (periplasm) (rxn08815), EC 3.1.1.5
   H2O + 1-Acyl-sn-glycero-3-phosphoglycerol octadecanoyl -> H+ + ocdca + Glycerophosphoglycerol  (cytosol)

247. Lysophospholipase L1 (2-acylglycerophosphoglycerol, n-C18:1) (periplasm) (rxn08816), EC 3.1.1.5
   H2O + 1-Acyl-sn-glycero-3-phosphoglycerol octadec-11-enoyl -> H+ + Glycerophosphoglycerol + octadecenoate  (cytosol)

248. Lysophospholipase L2 (2-acylglycerophosphotidate, n-C12:0) (rxn08817), EC 3.1.1.5
   H2O + 2-dodecanoyl-sn-glycerol 3-phosphate -> H+ + Glycerol-3-phosphate + ddca  (cytosol)

249. Lysophospholipase L2 (2-acylglycerophosphotidate, n-C14:0) (rxn08818), EC 3.1.1.5
   H2O + 2-tetradecanoyl-sn-glycerol 3-phosphate -> H+ + Glycerol-3-phosphate + Myristic acid  (cytosol)

250. Lysophospholipase L2 (2-acylglycerophosphotidate, n-C14:1) (rxn08819), EC 3.1.1.5
   H2O + 2-tetradec-7-enoyl-sn-glycerol 3-phosphate -> H+ + Glycerol-3-phosphate + tetradecenoate  (cytosol)

251. Lysophospholipase L2 (2-acylglycerophosphotidate, n-C16:0) (rxn08820), EC 3.1.1.5
   H2O + 2-hexadecanoyl-sn-glycerol 3-phosphate -> H+ + Glycerol-3-phosphate + Palmitate  (cytosol)

252. Lysophospholipase L2 (2-acylglycerophosphotidate, n-C16:1) (rxn08821), EC 3.1.1.5
   H2O + 2-hexadec-9-enoyl-sn-glycerol 3-phosphate -> H+ + Glycerol-3-phosphate + hexadecenoate  (cytosol)

253. Lysophospholipase L2 (2-acylglycerophosphotidate, n-C18:0) (rxn08822), EC 3.1.1.5
   H2O + 2-octadecanoyl-sn-glycerol 3-phosphate -> H+ + Glycerol-3-phosphate + ocdca  (cytosol)

254. Lysophospholipase L2 (2-acylglycerophosphotidate, n-C18:1) (rxn08823), EC 3.1.1.5
   H2O + 2-octadec-11-enoyl-sn-glycerol 3-phosphate -> H+ + Glycerol-3-phosphate + octadecenoate  (cytosol)

255. Lysophospholipase L2 (2-acylglycerophosphoethanolamine, n-C12:0) (rxn08838), EC 3.1.1.5
   H2O + 2-Acyl-sn-glycero-3-phosphoethanolamine dodecanoyl -> H+ + Glycerophosphoethanolamine + ddca  (cytosol)

256. Lysophospholipase L2 (2-acylglycerophosphoethanolamine, n-C14:0) (rxn08839), EC 3.1.1.5
   H2O + 2-Acyl-sn-glycero-3-phosphoethanolamine tetradecanoyl -> H+ + Glycerophosphoethanolamine + Myristic acid  (cytosol)

257. Lysophospholipase L2 (2-acylglycerophosphoethanolamine, n-C14:1) (rxn08840), EC 3.1.1.5
   H2O + 2-Acyl-sn-glycero-3-phosphoethanolamine tetradec-7-enoyl -> H+ + Glycerophosphoethanolamine + tetradecenoate  (cytosol)

258. Lysophospholipase L2 (2-acylglycerophosphoethanolamine, n-C16:0) (rxn08841), EC 3.1.1.5
   H2O + 2-Acyl-sn-glycero-3-phosphoethanolamine (n-C16:0) -> H+ + Palmitate + Glycerophosphoethanolamine  (cytosol)

259. Lysophospholipase L2 (2-acylglycerophosphoethanolamine, n-C16:1) (rxn08842), EC 3.1.1.5
   H2O + 2-Acyl-sn-glycero-3-phosphoethanolamine hexadec-9-enoyl -> H+ + Glycerophosphoethanolamine + hexadecenoate  (cytosol)

260. Lysophospholipase L2 (2-acylglycerophosphoethanolamine, n-C18:0) (rxn08843), EC 3.1.1.5
   H2O + 2-Acyl-sn-glycero-3-phosphoethanolamine (n-C18:0) -> H+ + Glycerophosphoethanolamine + ocdca  (cytosol)

261. Lysophospholipase L2 (2-acylglycerophosphoethanolamine, n-C18:1) (rxn08844), EC 3.1.1.5
   H2O + 2-Acyl-sn-glycero-3-phosphoethanolamine octadec-11-enoyl -> H+ + Glycerophosphoethanolamine + octadecenoate  (cytosol)

262. Lysophospholipase L2 (2-acylglycerophosphoglycerol, n-C12:0) (rxn08845), EC 3.1.1.5
   H2O + 2-Acyl-sn-glycero-3-phosphoglycerol dodecanoyl -> H+ + ddca + Glycerophosphoglycerol  (cytosol)

263. Lysophospholipase L2 (2-acylglycerophosphoglycerol, n-C14:0) (rxn08846), EC 3.1.1.5
   H2O + 2-Acyl-sn-glycero-3-phosphoglycerol tetradecanoyl -> H+ + Glycerophosphoglycerol + Myristic acid  (cytosol)

264. Lysophospholipase L2 (2-acylglycerophosphoglycerol, n-C14:1) (rxn08847), EC 3.1.1.5
   H2O + 2-Acyl-sn-glycero-3-phosphoglycerol tetradec-7-enoyl -> H+ + Glycerophosphoglycerol + tetradecenoate  (cytosol)

265. Lysophospholipase L2 (2-acylglycerophosphoglycerol, n-C16:0) (rxn08848), EC 3.1.1.5
   H2O + 2-Acyl-sn-glycero-3-phosphoglycerol hexadecanoyl -> H+ + Palmitate + Glycerophosphoglycerol  (cytosol)

266. Lysophospholipase L2 (2-acylglycerophosphoglycerol, n-C16:1) (rxn08849), EC 3.1.1.5
   H2O + 2-Acyl-sn-glycero-3-phosphoglycerol hexadec-9-enoyl -> H+ + Glycerophosphoglycerol + hexadecenoate  (cytosol)

267. Lysophospholipase L2 (2-acylglycerophosphoglycerol, n-C18:0) (rxn08850), EC 3.1.1.5
   H2O + 2-Acyl-sn-glycero-3-phosphoglycerol octadecanoyl -> H+ + ocdca + Glycerophosphoglycerol  (cytosol)

268. Lysophospholipase L2 (2-acylglycerophosphoglycerol, n-C18:1) (rxn08851), EC 3.1.1.5
   H2O + 2-Acyl-sn-glycero-3-phosphoglycerol octadec-11-enoyl -> H+ + Glycerophosphoglycerol + octadecenoate  (cytosol)

269. Lysyl-tRNA synthetase (rxn08857), EC 6.1.1.6
   ATP + L-Lysine + H+ + tRNA(Lys) -> PPi + AMP + L-Lysine-tRNA (Lys)  (cytosol)

270. murein L,D-carboxypeptidase (murein5px4p) (periplasm) (rxn08926), EC 3.4.17.13
   H2O + two disacharide linked murein units, pentapeptide crosslinked tetrapeptide (A2pm->D-ala) (middle of chain) <-> Ala-Ala + two disacharide linked murein units, tripeptide crosslinked tetrapeptide (A2pm->D-ala) (middle of chain)  (cytosol)

271. murein L,D-carboxypeptidase (murein5p5p) (periplasm) (rxn08928), EC 3.4.17.13
   H2O + two linked disacharide pentapeptide murein units (uncrosslinked, middle of chain) <-> Ala-Ala + two linked disacharide pentapeptide and tripeptide murein units (uncrosslinked, middle of chain)  (cytosol)

272. 5'-nucleotidase (dIMP) (rxn09010), EC 3.1.3.5
   H2O + dIMP -> Phosphate + H+ + Deoxyinosine  (cytosol)

273. Nucleoside triphosphate tripolyhydrolase (rxn09016), EC 3.1.5.1
   H2O + GTP -> H+ + Guanosine + Triphosphate  (cytosol)

274. polyphosphate kinase (rxn09176), EC 2.7.4.1
   ATP + Phosphate + H+ <-> ADP + PPi  (cytosol)

275. UDP-N-acetyl-D-glucosamine pyrophosphohydrolase (periplasm) (rxn09341), EC 3.6.1.45
   H2O + UDP-N-acetylglucosamine -> UMP + N-Acetyl-D-glucosamine1-phosphate  (cytosol)

276. UDPgalactose pyrophosphohydrolase (rxn09348), EC 3.6.1.45
   H2O + UDP-galactose -> UMP + D-Galactose 1-phosphate  (cytosol)

277. UDP-D-glucuronate pyrophosphohydrolase (periplasm) (rxn09355), EC 3.6.1.45
   H2O + UDPglucuronate -> UMP + D-Glucuronate 1-phosphate  (cytosol)

278. glycogen synthase (UDPGlc) (rxn09398), EC 2.4.1.11
   UDP-glucose + glycogen(n-1) <-> UDP + Glycogen  (cytosol)

279. 1,4-alpha-glucan branching enzyme (glycogen -> bglycogen) (rxn08605), EC 2.4.1.18
   Glycogen <-> branching glycogen  (cytosol)

280. 1,4-alpha-glucan branching enzyme (rxn09399), EC 2.4.1.18
   Amylose <-> Glycogen  (cytosol)

281. fatty-acid--CoA ligase (n-C26:0), peroxisomal (rxn09445), EC 6.2.1.3
   ATP + CoA + H+ + hexacosanoate -> PPi + AMP + Hexacosanoyl-CoA  (cytosol)

282. fatty-acid--CoA ligase (n-C24:0), peroxisomal (rxn09446), EC 6.2.1.3
   ATP + CoA + H+ + tetracosanoate -> PPi + AMP + Lignoceroyl-CoA  (cytosol)

283. fatty-acid--CoA ligase (octadecynoate) (rxn09447), EC 6.2.1.3
   ATP + CoA + H+ + octadecynoate -> PPi + AMP + Octadecynoyl-CoA  (cytosol)

284. 4-amino-5-hydroxymethyl-2-methylpyrimidine synthetase (rxn09633)
   AIR -> Phosphate + Glycolaldehyde + Toxopyrimidine  (cytosol)

285. cytosine 5-methyltransferase (rxn09888), EC 2.1.1.37
   S-Adenosyl-L-methionine + Cytosine -> S-Adenosyl-homocysteine + H+ + 5-Methylcytosine  (cytosol)

286. fatty-acid--CoA ligase (Iso-C16:1) (rxn10019), EC 6.2.1.3
   ATP + CoA + Fatty acid (Iso-C16:1) -> PPi + AMP + Iso-C16:1 CoA  (cytosol)

287. fatty-acid--CoA ligase (anteiso-C17:1) (rxn10020), EC 6.2.1.3
   ATP + CoA + Fatty acid (Anteiso-C17:1) -> PPi + AMP + Anteiso-C17:1 CoA  (cytosol)

288. fatty-acid--CoA ligase (Iso-C17:1) (rxn10021), EC 6.2.1.3
   ATP + CoA + Fatty acid (Iso-C17:1) -> PPi + AMP + Iso-C17:1 CoA  (cytosol)

289. dCMP deaminase (CMP) (rxn10054), EC 3.5.4.12
   H2O + CMP + H+ -> NH3 + UMP  (cytosol)

290. NAD kinase (GTP) (rxn10056), EC 2.7.1.23
   NAD + GTP -> NADP + GDP  (cytosol)

291. NAD kinase (dGTP) (rxn10058), EC 2.7.1.23
   NAD + dGTP -> NADP + dGDP  (cytosol)

292. NAD kinase (dTTP) (rxn10060), EC 2.7.1.23
   NAD + TTP -> NADP + dTDP  (cytosol)

293. CDP-glycerol:poly(glycerophosphate) glycerophosphotransferase (rxn10192), EC 2.7.8.12
   45 CDPglycerol + N-Acetyl-beta-D-mannosaminyl-1,4-N-acetyl-D- glucosaminyldiphosphoundecaprenol -> 45 CMP + Prenol-45n teichoic acid  (cytosol)

294. Poly(glycerol-phosphate) alpha-glucosyltransferase (rxn10193), EC 2.4.1.52
   45 UDP-glucose + Prenol-45n teichoic acid -> 45 UDP + Prenol-45n teichoic acid-glucose substituted  (cytosol)

295. palmitoyl-1-acylglycerol-3-phosphate O-acyltransferase (rxn10211), EC 2.3.1.51
   Palmitoyl-CoA + 1-hexadecanoyl-sn-glycerol 3-phosphate -> CoA + 1,2-dihexadecanoyl-sn-glycerol 3-phosphate  (cytosol)

296. myristoyl-1-acylglycerol-3-phosphate O-acyltransferase (rxn10212), EC 2.3.1.51
   Myristoyl-CoA + 1-tetradecanoyl-sn-glycerol 3-phosphate -> CoA + 1,2-ditetradecanoyl-sn-glycerol 3-phosphate  (cytosol)

297. isoheptadecanoyl-phosphatidylserine decarboxylase (rxn10232), EC 4.1.1.65
   CO2 + Diisoheptadecanoylphosphatidylethanolamine -> 2 H+ + Diisoheptadecanoylphosphatidylserine  (cytosol)

298. anteisoheptadecanoyl-phosphatidylserine decarboxylase (rxn10233), EC 4.1.1.65
   CO2 + Dianteisoheptadecanoylphosphatidylethanolamine -> 2 H+ + Dianteisoheptadecanoylphosphatidylserine  (cytosol)

299. isotetradecanoyl-phosphatidylserine decarboxylase (rxn10234), EC 4.1.1.65
   CO2 + Diisotetradecanoylphosphatidylethanolamine -> 2 H+ + Diisotetradecanoylphosphatidylserine  (cytosol)

300. isopentadecanoyl-phosphatidylserine decarboxylase (rxn10235), EC 4.1.1.65
   CO2 + Diisopentadecanoylphosphatidylethanolamine -> 2 H+ + Diisopentadecanoylphosphatidylserine  (cytosol)

301. anteisopentadecanoyl-phosphatidylserine decarboxylase (rxn10236), EC 4.1.1.65
   CO2 + Dianteisopentadecanoylphosphatidylethanolamine -> 2 H+ + Dianteisopentadecanoylphosphatidylserine  (cytosol)

302. isohexadecanoyl-phosphatidylserine decarboxylase (rxn10237), EC 4.1.1.65
   CO2 + Diisohexadecanoylphosphatidylethanolamine -> 2 H+ + Diisohexadecanoylphosphatidylserine  (cytosol)

303. isoheptadecanoyl-Diacylglycerol kinase (rxn10253), EC 2.7.1.107
   ATP + 1,2-Diisoheptadecanoyl-sn-glycerol -> ADP + 1,2-diisoheptadecanoyl-sn-glycerol 3-phosphate  (cytosol)

304. anteisoheptadecanoyl-Diacylglycerol kinase (rxn10254), EC 2.7.1.107
   ATP + 1,2-Dianteisoheptadecanoyl-sn-glycerol -> ADP + 1,2-dianteisoheptadecanoyl-sn-glycerol 3-phosphate  (cytosol)

305. isotetradecanoyl-Diacylglycerol kinase (rxn10255), EC 2.7.1.107
   ATP + 1,2-Diisotetradecanoyl-sn-glycerol -> ADP + 1,2-diisotetradecanoyl-sn-glycerol 3-phosphate  (cytosol)

306. isopentadecanoyl-Diacylglycerol kinase (rxn10256), EC 2.7.1.107
   ATP + 1,2-Diisopentadecanoyl-sn-glycerol -> ADP + 1,2-diisopentadecanoyl-sn-glycerol 3-phosphate  (cytosol)

307. anteisopentadecanoyl-Diacylglycerol kinase (rxn10257), EC 2.7.1.107
   ATP + 1,2-Dianteisopentadecanoyl-sn-glycerol -> ADP + 1,2-dianteisopentadecanoyl-sn-glycerol 3-phosphate  (cytosol)

308. isohexadecanoyl-Diacylglycerol kinase (rxn10258), EC 2.7.1.107
   ATP + 1,2-Diisohexadecanoyl-sn-glycerol -> ADP + 1,2-diisohexadecanoyl-sn-glycerol 3-phosphate  (cytosol)

309. palmitoyl-lipoteichoic acid synthesis (n=24), linked, unsubstituted (rxn10289), EC 2.7.8.12
   24 CDPglycerol + Diglucosyl-1,2 dipalmitoylglycerol -> 24 CMP + Palmitoyllipoteichoic acid (n=24), linked, unsubstituted  (cytosol)

310. palmitoyl-lipoteichoic acid synthesis (n=24), linked, glucose substituted (rxn10298), EC 2.4.1.52
   24 UDP-glucose + Palmitoyllipoteichoic acid (n=24), linked, unsubstituted -> 24 UDP + Palmitoyllipoteichoic acid (n=24), linked, glucose substituted  (cytosol)

311. myristoyl-lipoteichoic acid synthesis (n=24), linked, unsubstituted (rxn10290), EC 2.7.8.12
   24 CDPglycerol + Diglucosyl-1,2 dimyristoylglycerol -> 24 CMP + Myristoyllipoteichoic acid (n=24), linked, unsubstituted  (cytosol)

312. myristoyl-lipoteichoic acid synthesis (n=24), linked, glucose substituted (rxn10299), EC 2.4.1.52
   24 UDP-glucose + Myristoyllipoteichoic acid (n=24), linked, unsubstituted -> 24 UDP + Myristoyllipoteichoic acid (n=24), linked, glucose substituted  (cytosol)

313. stearoyl-lipoteichoic acid synthesis (n=24), linked, unsubstituted (rxn10291), EC 2.7.8.12
   24 CDPglycerol + Diglucosyl-1,2 distearoylglycerol -> 24 CMP + Stearoyllipoteichoic acid (n=24), linked, unsubstituted  (cytosol)

314. stearoyl-lipoteichoic acid synthesis (n=24), linked, glucose substituted (rxn10300), EC 2.4.1.52
   24 UDP-glucose + Stearoyllipoteichoic acid (n=24), linked, unsubstituted -> 24 UDP + Stearoyllipoteichoic acid (n=24), linked, glucose substituted  (cytosol)

315. isoheptadecanoyl-lipoteichoic acid synthesis (n=24), linked, unsubstituted (rxn10292), EC 2.7.8.12
   24 CDPglycerol + Diglucosyl-1,2 diisoheptadecanoylglycerol -> 24 CMP + Isoheptadecanoyllipoteichoic acid (n=24), linked, unsubstituted  (cytosol)

316. isoheptadecanoyl-lipoteichoic acid synthesis (n=24), linked, glucose substituted (rxn10301), EC 2.4.1.52
   24 UDP-glucose + Isoheptadecanoyllipoteichoic acid (n=24), linked, unsubstituted -> 24 UDP + Isoheptadecanoyllipoteichoic acid (n=24), linked, glucose substituted  (cytosol)

317. anteisoheptadecanoyl-lipoteichoic acid synthesis (n=24), linked, unsubstituted (rxn10293), EC 2.7.8.12
   24 CDPglycerol + Diglucosyl-1,2 dianteisoheptadecanoylglycerol -> 24 CMP + Anteisoheptadecanoyllipoteichoic acid (n=24), linked, unsubstituted  (cytosol)

318. anteisoheptadecanoyl-lipoteichoic acid synthesis (n=24), linked, glucose substituted (rxn10302), EC 2.4.1.52
   24 UDP-glucose + Anteisoheptadecanoyllipoteichoic acid (n=24), linked, unsubstituted -> 24 UDP + Anteisoheptadecanoyllipoteichoic acid (n=24), linked, glucose substituted  (cytosol)

319. isotetradecanoyl-lipoteichoic acid synthesis (n=24), linked, unsubstituted (rxn10294), EC 2.7.8.12
   24 CDPglycerol + Diglucosyl-1,2 diisotetradecanoylglycerol -> 24 CMP + Isotetradecanoyllipoteichoic acid (n=24), linked, unsubstituted  (cytosol)

320. isotetradecanoyl-lipoteichoic acid synthesis (n=24), linked, glucose substituted (rxn10303), EC 2.4.1.52
   24 UDP-glucose + Isotetradecanoyllipoteichoic acid (n=24), linked, unsubstituted -> 24 UDP + Isotetradecanoyllipoteichoic acid (n=24), linked, glucose substituted  (cytosol)

321. isopentadecanoyl-lipoteichoic acid synthesis (n=24), linked, unsubstituted (rxn10295), EC 2.7.8.12
   24 CDPglycerol + Diglucosyl-1,2 diisopentadecanoylglycerol -> 24 CMP + Isopentadecanoyllipoteichoic acid (n=24), linked, unsubstituted  (cytosol)

322. isopentadecanoyl-lipoteichoic acid synthesis (n=24), linked, glucose substituted (rxn10304), EC 2.4.1.52
   24 UDP-glucose + Isopentadecanoyllipoteichoic acid (n=24), linked, unsubstituted -> 24 UDP + Isopentadecanoyllipoteichoic acid (n=24), linked, glucose substituted  (cytosol)

323. anteisopentadecanoyl-lipoteichoic acid synthesis (n=24), linked, unsubstituted (rxn10296), EC 2.7.8.12
   24 CDPglycerol + Diglucosyl-1,2 dianteisopentadecanoylglycerol -> 24 CMP + Anteisopentadecanoyllipoteichoic acid (n=24), linked, unsubstituted  (cytosol)

324. anteisopentadecanoyl-lipoteichoic acid synthesis (n=24), linked, glucose substituted (rxn10305), EC 2.4.1.52
   24 UDP-glucose + Anteisopentadecanoyllipoteichoic acid (n=24), linked, unsubstituted -> 24 UDP + Anteisopentadecanoyllipoteichoic acid (n=24), linked, glucose substituted  (cytosol)

325. isohexadecanoyl-lipoteichoic acid synthesis (n=24), linked, unsubstituted (rxn10297), EC 2.7.8.12
   24 CDPglycerol + Diglucosyl-1,2 diisohexadecanoylglycerol -> 24 CMP + Isohexadecanoyllipoteichoic acid (n=24), linked, unsubstituted  (cytosol)

326. isohexadecanoyl-lipoteichoic acid synthesis (n=24), linked, glucose substituted (rxn10306), EC 2.4.1.52
   24 UDP-glucose + Isohexadecanoyllipoteichoic acid (n=24), linked, unsubstituted -> 24 UDP + Isohexadecanoyllipoteichoic acid (n=24), linked, glucose substituted  (cytosol)

327. fatty-acid--CoA ligase (Iso-C14:0) (rxn10404), EC 6.2.1.3
   ATP + CoA + H+ + fa1 -> PPi + AMP + Iso-C14:0 CoA  (cytosol)

328. fatty-acid--CoA ligase (anteiso-C15:0) (rxn10405), EC 6.2.1.3
   ATP + CoA + H+ + fa4 -> PPi + AMP + Anteiso-C15:0 CoA  (cytosol)

329. fatty-acid--CoA ligase (Iso-C15:0) (rxn10406), EC 6.2.1.3
   ATP + CoA + H+ + fa3 -> PPi + AMP + Iso-C15:0 CoA  (cytosol)

330. fatty-acid--CoA ligase (Iso-C16:0) (rxn10407), EC 6.2.1.3
   ATP + CoA + H+ + fa6 -> PPi + AMP + Iso-C16:0 CoA  (cytosol)

331. fatty-acid--CoA ligase (anteiso-C17:0) (rxn10408), EC 6.2.1.3
   ATP + CoA + H+ + fa12 -> PPi + AMP + Anteiso-C17:0 CoA  (cytosol)

332. fatty-acid--CoA ligase (Iso-C17:0) (rxn10409), EC 6.2.1.3
   ATP + CoA + H+ + fa11 -> PPi + AMP + Iso-C17:0 CoA  (cytosol)

333. S-Adenosyl-L-methionine:tRNA (guanine-N1-)-methyltransferase (rxn11548), EC 2.1.1.31
   S-Adenosyl-L-methionine + tRNA guanine -> S-Adenosyl-homocysteine + H+ + tRNA containing N1-methylguanine  (cytosol)

334. S-Adenosyl-L-methionine:tRNA (guanine-N7-)-methyltransferase (rxn11550), EC 2.1.1.33
   S-Adenosyl-L-methionine + tRNA guanine -> S-Adenosyl-homocysteine + tRNA containing N7-methylguanine  (cytosol)

335. ferrochelatase (rxn12218)
   Fe2+ + Protoporphyrin <-> Heme + 2 H+  (cytosol)

336. 3-Hydroxybutyryl-CoA-hydratase (rxn13420)
   H2O + Crotonyl-CoA <-> 3-Hydroxybutyryl-CoA  (cytosol)

337. 3-Hydroxybutyryl-CoA-reductase (rxn13421)
   NAD + 3-Hydroxybutyryl-CoA <-> NADH + H+ + Acetoacetyl-CoA  (cytosol)

338. Peptidoglycan subunit synthesis (rxn13936)
   2 Undecaprenyl-diphospho-N-acetylmuramoyl--N-acetylglucosamine-L-ala-D-glu-meso-2-6-diaminopimeloyl-D-ala-D-ala -> 2 H+ + 2 Bactoprenyl diphosphate + two linked disacharide pentapeptide murein units (uncrosslinked, middle of chain)  (cytosol)

339. [enzyme]-S-sulfanylcysteine:tRNA-uridine sulfurtransferase(ATP-hydrolysing) (rxn14132), EC 2.8.1.4
   ATP + tRNA uridine + C15812 <-> PPi + AMP + C15811 + tRNA containing s2U  (cytosol)

340. L-Alanyl-tRNA:UDP-N-acetylmuramoyl-L-alanyl-D-glutamyl-L-lysyl-D- (rxn06836), EC 2.3.2.10
   Undecaprenyl-diphospho-N-acetylmuramoyl-(N-acetylglucosamine)-L-alanyl-D-glutaminyl-L-lysyl-D-alanyl-D-alanine + 5 Glycyl-tRNA(Gly) -> 5 H+ + Undecaprenyl-diphospho-N-acetylmuramoyl-(N-acetylglucosamine)-L- alanyl-D-glutaminyl-L-lysyl-(glycyl)5-D-alanyl-D-alanine + 5 tRNA(Gly)  (cytosol)

341. L-Alanyl-tRNA:UDP-N-acetylmuramoyl-L-alanyl-D-glutamyl-L-lysyl-D- (rxn06837), EC 2.3.2.10
   4 H+ + Undecaprenyl-diphospho-N-acetylmuramoyl-(N-acetylglucosamine)-L- alanyl-D-isoglutaminyl-L-lysyl-(glycyl)5-D-alanyl-D-alanine + 5 tRNA(Gly) -> Undecaprenyl-diphospho-N-acetylmuramoyl-(N-acetylglucosamine)-L-alanyl-D-isoglutaminyl-L-lysyl-D-alanyl-D-alanine + 5 Glycyl-tRNA(Gly)  (cytosol)

342. L-Alanyl-tRNA:UDP-N-acetylmuramoyl-L-alanyl-D-glutamyl-L-lysyl-D- (rxn06838), EC 2.3.2.10
   Undecaprenyl-diphospho-N-acetylmuramoyl-(N-acetylglucosamine)-L-alanyl-D-glutaminyl-meso-2,6-diaminopimeloyl-D-alanyl-D-alanine + 5 Glycyl-tRNA(Gly) -> 5 H+ + Undecaprenyl-diphospho-N-acetylmuramoyl-(N-acetylglucosamine)-L- alanyl-D-glutaminyl-meso-2,6-diaminopimeloyl-(glycyl)5-D-alanyl-D- alanine + 5 tRNA(Gly)  (cytosol)